One subsystem of AGORA2 Capnocytophaga sp oral taxon 336 str F0502, a genome-scale metabolic model of Capnocytophaga sp oral taxon 336 str F0502, version 2.01: 46 reactions and 24 genes.

1. Adenylate Kinase, EC 2.7.4.3
   AMP + ATP ⇌ 2 ADP  (cytosol)
   Genes: HMPREF1528_RS12520

2. Adenylosuccinate Synthase, EC 6.3.4.4
   L-aspartate + GTP + IMP → N6-(1,2-Dicarboxyethyl)-AMP + GDP + 2 H+ + phosphate  (cytosol)
   Genes: HMPREF1528_RS06500

3. 3, 5-Bisphosphate Nucleotidase, EC 3.1.3.7, 3.1.3.97
   H2O + adenosine 3,5-bismonophosphate(4-) → AMP + phosphate  (cytosol)

4. ATPcytidine 5-Phosphotransferase, EC 2.7.1.213, 2.7.1.48
   ATP + Cytidine → ADP + CMP + H+  (cytosol)
   Genes: HMPREF1528_RS09050

5. cytidine kinase (GTP), EC 2.7.1.213, 2.7.1.48
   Cytidine + GTP → CMP + GDP + H+  (cytosol)
   Genes: HMPREF1528_RS09050

6. ITPcytidine 5-phosphotransferase, EC 2.7.4.14
   Cytidine + ITP(3-) → CMP + H+ + IDP(3-)  (cytosol)
   Genes: HMPREF1528_RS10130

7. Cytidylate Kinase (CMP), EC 2.7.4.14, 2.7.4.25
   ATP + CMP ⇌ ADP + CDP  (cytosol)
   Genes: HMPREF1528_RS10130

8. Ribonucleoside-Diphosphate Reductase (CDP), EC 1.17.4.1
   CDP + Reduced thioredoxin → dCDP + H2O + Oxidized thioredoxin  (cytosol)
   Genes: HMPREF1528_RS02865 or HMPREF1528_RS09325

9. Cytidylate Kinase (dCMP), EC 2.7.4.13, 2.7.4.14, 2.7.4.25
   ATP + dCMP ⇌ ADP + dCDP  (cytosol)
   Genes: HMPREF1528_RS10130

10. Deoxyuridine Kinase (ATP:Deoxyuridine), EC 2.7.1.145, 2.7.1.21
   ATP + Deoxyuridine → ADP + dUMP + H+  (cytosol)
   Genes: HMPREF1528_RS10500

11. Thymidylate Synthase, EC 2.1.1.45
   dUMP + 5,10-Methylenetetrahydrofolate → 7,8-Dihydrofolate + dTMP  (cytosol)
   Genes: HMPREF1528_RS03080

12. DTMP Kinase, EC 2.7.4.12, 2.7.4.13, 2.7.4.9
   ATP + dTMP → ADP + dTDP  (cytosol)

13. Nucleoside-Diphosphate Kinase (ATP:dTDP), EC 2.7.4.6
   ATP + dTDP ⇌ ADP + dTTP  (cytosol)

14. Deoxyuridine Phosphorylase, EC 2.4.2.1, 2.4.2.2, 2.4.2.3, 2.4.2.4
   Deoxyuridine + phosphate ⇌ 2-Deoxy-D-ribose 1-phosphate + uracil  (cytosol)
   Genes: HMPREF1528_RS03775 or HMPREF1528_RS09460

15. IMP Dehydrogenase, EC 1.1.1.205
   H2O + IMP + NAD+ → H+ + NADH + Xanthosine 5-phosphate  (cytosol)
   Genes: HMPREF1528_RS07675

16. GMP Synthase, EC 6.3.5.2
   ATP + L-glutamine + H2O + Xanthosine 5-phosphate → AMP + L-glutamate + GMP + 2 H+ + Diphosphate  (cytosol)
   Genes: HMPREF1528_RS03510

17. Guanylate Kinase (GMP:ATP), EC 2.7.4.8
   ATP + GMP ⇌ ADP + GDP  (cytosol)
   Genes: HMPREF1528_RS08220

18. guanylate kinase (GMPdATP), EC 2.7.4.8
   dATP + GMP ⇌ dADP + GDP  (cytosol)
   Genes: HMPREF1528_RS08220

19. ATP:AMP Phosphotransferase Ec:2.7.4.11
   ATP + dAMP(2-) ⇌ ADP + dADP  (cytosol)
   Genes: HMPREF1528_RS12520

20. 5-Nucleotidase (GMP), EC 3.1.3.5
   GMP + H2O → Guanosine + phosphate  (cytosol)
   Genes: HMPREF1528_RS04000 or HMPREF1528_RS04005

21. 5-Nucleotidase (XMP), EC 3.1.3.5
   H2O + Xanthosine 5-phosphate → phosphate + xanthosine  (cytosol)
   Genes: HMPREF1528_RS04000 or HMPREF1528_RS04005

22. Purine-Nucleoside Phosphorylase (Xanthosine), EC 2.4.2.-, 2.4.2.1
   phosphate + xanthosine ⇌ alpha-D-Ribose 1-phosphate + Xanthine  (cytosol)
   Genes: HMPREF1528_RS09460 or HMPREF1528_RS03775

23. Purine-Nucleoside Phosphorylase (Adenosine), EC 2.4.2.1
   Adenosine + phosphate ⇌ Adenine + alpha-D-Ribose 1-phosphate  (cytosol)
   Genes: HMPREF1528_RS09460 or HMPREF1528_RS03775

24. Nucleoside-Diphosphate Kinase (ATP:GDP), EC 2.7.4.6
   ATP + GDP ⇌ ADP + GTP  (cytosol)

25. Nucleoside-Diphosphate Kinase (ATP:UDP), EC 2.7.4.6
   ATP + UDP ⇌ ADP + UTP  (cytosol)

26. CTP Synthase (NH3), EC 6.3.4.2
   ATP + Ammonium + UTP → ADP + CTP + 2 H+ + phosphate  (cytosol)
   Genes: HMPREF1528_RS07005

27. ribonucleoside-triphosphate reductase (CTP), EC 1.17.4.2
   CTP + Reduced thioredoxin → dCTP + H2O + Oxidized thioredoxin  (cytosol)
   Genes: HMPREF1528_RS00615

28. UTPcytidine 5-phosphotransferase, EC 2.7.1.48
   Cytidine + UTP → CMP + H+ + UDP  (cytosol)
   Genes: HMPREF1528_RS09050

29. ribonucleoside-triphosphate reductase (UTP), EC 1.17.4.2
   Reduced thioredoxin + UTP → dUTP + H2O + Oxidized thioredoxin  (cytosol)
   Genes: HMPREF1528_RS00615

30. 5-Nucleotidase (AMP), EC 3.1.3.5
   AMP + H2O → Adenosine + phosphate  (cytosol)
   Genes: HMPREF1528_RS04000 or HMPREF1528_RS04005

31. guanosine-3,5-bis(diphosphate) 3-diphosphatase, EC 3.1.7.2
   H2O + Guanosine 3,5-bis(diphosphate) → GDP + Diphosphate  (cytosol)
   Genes: HMPREF1528_RS07710

32. Ribonucleoside-Diphosphate Reductase (ADP), EC 1.17.4.1
   ADP + Reduced thioredoxin → dADP + H2O + Oxidized thioredoxin  (cytosol)
   Genes: HMPREF1528_RS02865 or HMPREF1528_RS09325

33. Ribonucleoside-Diphosphate Reductase (GDP), EC 1.17.4.1
   GDP + Reduced thioredoxin → dGDP + H2O + Oxidized thioredoxin  (cytosol)
   Genes: HMPREF1528_RS02865 or HMPREF1528_RS09325

34. Deoxyguanylate Kinase (dGMP:ATP), EC 2.7.4.12, 2.7.4.13, 2.7.4.8
   ATP + dGMP ⇌ ADP + dGDP  (cytosol)
   Genes: HMPREF1528_RS08220

35. Ribonucleoside-Diphosphate Reductase (UDP), EC 1.17.4.1
   Reduced thioredoxin + UDP → dUDP + H2O + Oxidized thioredoxin  (cytosol)
   Genes: HMPREF1528_RS02865 or HMPREF1528_RS09325

36. ribonucleoside-triphosphate reductase (ATP), EC 1.17.4.2
   ATP + Reduced thioredoxin → dATP + H2O + Oxidized thioredoxin  (cytosol)
   Genes: HMPREF1528_RS00615

37. ribonucleoside-triphosphate reductase (GTP), EC 1.17.4.2
   GTP + Reduced thioredoxin → dGTP + H2O + Oxidized thioredoxin  (cytosol)
   Genes: HMPREF1528_RS00615

38. Nucleoside triphosphate tripolyhydrolase, EC 3.1.5.1
   dGTP + H2O → Deoxyguanosine + triphosphate(5-)  (cytosol)
   Genes: HMPREF1528_RS05625 or HMPREF1528_RS04205

39. ATP:Deoxyguanosine 5-Phosphotransferase, EC 2.7.1.113
   ATP + Deoxyguanosine → ADP + dGMP + H+  (cytosol)
   Genes: (HMPREF1528_RS04865 or HMPREF1528_RS05415) and (HMPREF1528_RS05415 or HMPREF1528_RS04865)

40. 5-Nucleotidase (dGMP), EC 3.1.3.5, 3.1.3.89
   dGMP + H2O → Deoxyguanosine + phosphate  (cytosol)
   Genes: HMPREF1528_RS04005 or HMPREF1528_RS04000

41. adenylate kinase (Inorganic triphosphate), EC 2.7.4.3
   AMP + triphosphate(5-) ⇌ ADP + Diphosphate  (cytosol)
   Genes: HMPREF1528_RS12520

42. Sulfate Adenylyltransferase, EC 2.7.7.4
   ATP + H+ + sulfate → 5-adenylyl sulfate(2-) + Diphosphate  (cytosol)
   Genes: HMPREF1528_RS01205 or HMPREF1528_RS05650

43. Thymidine Kinase (ATP:Thymidine), EC 2.7.1.145, 2.7.1.21
   ATP + Thymidine → ADP + dTMP + H+  (cytosol)
   Genes: HMPREF1528_RS10500

44. uridylate kinase (UMP), EC 2.7.4.22
   ATP + UMP → ADP + UDP  (cytosol)

45. Deoxyadenosine Kinase, EC 2.7.1.145, 2.7.1.74, 2.7.1.76
   ATP + 2-deoxyadenosine → ADP + dAMP(2-) + H+  (cytosol)
   Genes: (HMPREF1528_RS05415 or HMPREF1528_RS04865) and (HMPREF1528_RS05415 or HMPREF1528_RS04865)

46. 5-Nucleotidase (dAMP), EC 3.1.3.5, 3.1.3.89
   dAMP(2-) + H2O → 2-deoxyadenosine + phosphate  (cytosol)
   Genes: HMPREF1528_RS04000 or HMPREF1528_RS04005

Genes: HMPREF1528_RS12520, HMPREF1528_RS06500, HMPREF1528_RS07005, HMPREF1528_RS09050, HMPREF1528_RS10130, HMPREF1528_RS05415, HMPREF1528_RS04865, HMPREF1528_RS08220, HMPREF1528_RS10500, HMPREF1528_RS03775, HMPREF1528_RS09460, HMPREF1528_RS03510, HMPREF1528_RS07675, HMPREF1528_RS04000, HMPREF1528_RS04005, HMPREF1528_RS05625, HMPREF1528_RS04205, HMPREF1528_RS07710, HMPREF1528_RS02865, HMPREF1528_RS09325, HMPREF1528_RS00615, HMPREF1528_RS01205, HMPREF1528_RS05650, HMPREF1528_RS03080

Subsystem: Nucleotide interconversion